Glutathione metabolism in Arabidopsis thaliana
Subsystem of Model Exported from COBRA Toolbox (emilpaulitz/PCM), a genome-scale metabolic model of Arabidopsis thaliana. It holds 8 reactions and 8 genes.

- NADP+ + Isocitrate <=> NADPH + CO2, carbon dioxide + alpha-Ketoglutarate, 2-Oxoglutarate in the chloroplast. Isocitrate:NADP+ oxidoreductase (decarboxylating) (EC 1.1.1.42), encoded by Lj1g3v0488980.1.
- NADPH + H+, proton + Glutathione disulfide => NADP+ + 2 Glutathione in the chloroplast. glutathione:NADP+ oxidoreductase (EC 1.8.1.7), encoded by Lj5g3v1015430.1.
- Hydrogen peroxide + 2 Glutathione => 2 H2O, water + Glutathione disulfide in the chloroplast. glutathione:hydrogen-peroxide oxidoreductase (EC 1.11.1.9), encoded by GPX7 [At4g31870]. Imported from aragem model, gpr from Uniprot
- H2O, water + Cys-Gly => Glycine + Cysteine in the chloroplast. L-cysteinylglycine dipeptidase (EC 3.4.11.1, 3.4.11.2, 3.4.11.23, 3.4.13.-), encoded by AT4G30910 [At4g30910] or LAP2 [At4g30920]. Imported from aragem model, gpr from Uniprot
- Adenosine 5-triphosphate + Glycine + gamma-L-Glutamyl-L-cysteine => Adenosine 5-diphosphate + Orthophosphate + Glutathione + 2 H+, proton in the chloroplast. gamma-L-glutamyl-L-cysteine:glycine ligase (ADP-forming) (EC 6.3.2.3), encoded by GSH2 [At5g27380]. Imported from aragem model, gpr from Uniprot
- 2 Glutathione + Dehydroascorbate => Ascorbate + Glutathione disulfide in the chloroplast. glutathione:dehydroascorbate oxidoreductase (EC 1.8.5.1), encoded by DHAR3 [At5g16710]. Imported from aragem model, gpr from Uniprot
- H2O, water + Glutathione => Glutamate + Cys-Gly in the chloroplast. glutathione gamma-glutamylaminopeptidase (EC 3.4.19.13), encoded by unknown gene. Evidence and GPR from Uniprot or BRENDA
- Adenosine 5-triphosphate + Glutamate + Cysteine => Adenosine 5-diphosphate + Orthophosphate + gamma-L-Glutamyl-L-cysteine in the chloroplast. L-glutamate:L-cysteine gamma-ligase (ADP-forming) (EC 6.3.2.2), encoded by Lj4g3v2951270.1.